Organism: Homo sapiens
Type: enzyme
EC: 2.-.-.-
Location: Endoplasmic reticulum membrane; Multi-pass membrane protein
General function: Involved in catalytic activity
Specific function: Ethanolamine phosphate transferase involved in glycosylphosphatidylinositol-anchor biosynthesis. Transfers ethanolamine phosphate to the GPI third mannose which links the GPI-anchor to the C-terminus of the proteins by an amide bond
Domains: Phosphodiest (PF01663)

Associated metabolites
Phosphatidylinositol-3,4,5-trisphosphate; PI(16:0/16:0); PI(16:0/16:1(9Z)); PI(16:0/16:2(9Z,12Z)); PI(16:0/18:0); PI(16:0/18:1(11Z)); PI(16:0/18:1(9Z)); PI(16:0/18:2(9Z,12Z)); PI(16:0/20:0); PI(16:0/20:2(11Z,14Z)); PI(16:0/20:3(5Z,8Z,11Z)); PI(16:0/20:3(8Z,11Z,14Z)); PI(16:0/20:4(5Z,8Z,11Z,14Z)); PI(16:0/20:4(8Z,11Z,14Z,17Z)); PI(16:0/22:2(13Z,16Z)); PI(16:0/22:3(10Z,13Z,16Z)); PI(16:0/22:4(10Z,13Z,16Z,19Z)); PI(16:0/22:4(7Z,10Z,13Z,16Z)); PI(16:0/22:5(4Z,7Z,10Z,13Z,16Z)); PI(16:0/22:5(7Z,10Z,13Z,16Z,19Z)); PI(16:1(9Z)/16:0); PI(16:1(9Z)/16:1(9Z)); PI(16:1(9Z)/18:0); PI(16:1(9Z)/18:1(11Z)); PI(16:1(9Z)/18:1(9Z)); PI(16:2(9Z,12Z)/16:0); PI(16:2(9Z,12Z)/18:0); PI(16:2(9Z,12Z)/22:3(10Z,13Z,16Z)); PI(18:0/16:0); PI(18:0/16:1(9Z)); PI(18:0/16:2(9Z,12Z)); PI(18:0/18:0); PI(18:0/18:2(9Z,12Z)); PI(18:0/18:3(6Z,9Z,12Z)); PI(18:0/18:3(9Z,12Z,15Z)); PI(18:0/20:2(11Z,14Z)); PI(18:0/20:3(5Z,8Z,11Z)); PI(18:0/20:3(8Z,11Z,14Z)); PI(18:0/20:4(5Z,8Z,11Z,14Z)); PI(18:0/20:4(8Z,11Z,14Z,17Z)); PI(18:0/22:4(10Z,13Z,16Z,19Z)); PI(18:0/22:4(7Z,10Z,13Z,16Z)); PI(18:0/22:5(4Z,7Z,10Z,13Z,16Z)); PI(18:0/22:5(7Z,10Z,13Z,16Z,19Z)); PI(18:0/22:6(4Z,7Z,10Z,13Z,16Z,19Z)); PI(18:1(11Z)/16:0); PI(18:1(11Z)/16:1(9Z)); PI(18:1(11Z)/18:1(11Z)); PI(18:1(11Z)/18:1(9Z)); PI(18:1(11Z)/18:2(9Z,12Z)); PI(18:1(11Z)/18:3(6Z,9Z,12Z)); PI(18:1(11Z)/18:3(9Z,12Z,15Z)); PI(18:1(11Z)/20:1(11Z)); PI(18:1(11Z)/20:3(5Z,8Z,11Z)); PI(18:1(11Z)/20:3(8Z,11Z,14Z)); PI(18:1(11Z)/20:4(5Z,8Z,11Z,14Z)); PI(18:1(11Z)/20:4(8Z,11Z,14Z,17Z)); PI(18:1(9Z)/16:0); PI(18:1(9Z)/16:1(9Z)); PI(18:1(9Z)/18:1(11Z)); PI(18:1(9Z)/18:1(9Z)); PI(18:1(9Z)/18:2(9Z,12Z)); PI(18:1(9Z)/18:3(6Z,9Z,12Z)); PI(18:1(9Z)/18:3(9Z,12Z,15Z)); PI(18:1(9Z)/20:1(11Z)); PI(18:1(9Z)/20:3(5Z,8Z,11Z)); PI(18:1(9Z)/20:3(8Z,11Z,14Z)); PI(18:1(9Z)/20:4(5Z,8Z,11Z,14Z)); PI(18:1(9Z)/20:4(8Z,11Z,14Z,17Z)); PI(18:2(9Z,12Z)/16:0); PI(18:2(9Z,12Z)/18:0); PI(18:2(9Z,12Z)/18:1(11Z)); PI(18:2(9Z,12Z)/18:1(9Z)); PI(18:2(9Z,12Z)/18:2(9Z,12Z)); PI(18:2(9Z,12Z)/20:0); PI(18:2(9Z,12Z)/20:1(11Z)); PI(18:2(9Z,12Z)/20:2(11Z,14Z)); PI(18:2(9Z,12Z)/20:3(5Z,8Z,11Z)); PI(18:2(9Z,12Z)/20:3(8Z,11Z,14Z)); PI(18:2(9Z,12Z)/22:2(13Z,16Z)); PI(18:2(9Z,12Z)/22:3(10Z,13Z,16Z)); PI(18:3(6Z,9Z,12Z)/18:0); PI(18:3(6Z,9Z,12Z)/18:1(11Z)); PI(18:3(6Z,9Z,12Z)/18:1(9Z)); PI(18:3(6Z,9Z,12Z)/22:3(10Z,13Z,16Z)); PI(18:3(9Z,12Z,15Z)/18:0); PI(18:3(9Z,12Z,15Z)/18:1(11Z)); PI(18:3(9Z,12Z,15Z)/18:1(9Z)); PI(18:3(9Z,12Z,15Z)/22:3(10Z,13Z,16Z)); PI(20:0/16:0); PI(20:0/18:2(9Z,12Z)); PI(20:0/20:3(8Z,11Z,14Z)); PI(20:0/20:4(5Z,8Z,11Z,14Z)); PI(20:1(11Z)/18:1(11Z)); PI(20:1(11Z)/18:1(9Z)); PI(20:1(11Z)/18:2(9Z,12Z)); PI(20:1(11Z)/20:4(5Z,8Z,11Z,14Z)); PI(20:1(11Z)/20:4(8Z,11Z,14Z,17Z)); PI(20:2(11Z,14Z)/16:0); PI(20:2(11Z,14Z)/18:0); PI(20:2(11Z,14Z)/18:2(9Z,12Z)); PI(20:2(11Z,14Z)/20:2(11Z,14Z)); PI(20:3(5Z,8Z,11Z)/16:0); PI(20:3(5Z,8Z,11Z)/18:0); PI(20:3(5Z,8Z,11Z)/18:1(11Z)); PI(20:3(5Z,8Z,11Z)/18:1(9Z)); PI(20:3(5Z,8Z,11Z)/18:2(9Z,12Z)); PI(20:3(5Z,8Z,11Z)/20:3(5Z,8Z,11Z)); PI(20:3(5Z,8Z,11Z)/20:3(8Z,11Z,14Z)); PI(20:3(8Z,11Z,14Z)/16:0); PI(20:3(8Z,11Z,14Z)/18:0); PI(20:3(8Z,11Z,14Z)/18:1(11Z)); PI(20:3(8Z,11Z,14Z)/18:1(9Z)); PI(20:3(8Z,11Z,14Z)/18:2(9Z,12Z)); PI(20:3(8Z,11Z,14Z)/20:3(5Z,8Z,11Z)); PI(20:3(8Z,11Z,14Z)/20:3(8Z,11Z,14Z)); PI(20:4(5Z,8Z,11Z,14Z)/16:0); PI(20:4(5Z,8Z,11Z,14Z)/18:0); PI(20:4(5Z,8Z,11Z,14Z)/18:1(11Z)); PI(20:4(5Z,8Z,11Z,14Z)/18:1(9Z)); PI(20:4(5Z,8Z,11Z,14Z)/20:0); PI(20:4(5Z,8Z,11Z,14Z)/20:1(11Z)); PI(20:4(8Z,11Z,14Z,17Z)/16:0); PI(20:4(8Z,11Z,14Z,17Z)/18:0); PI(20:4(8Z,11Z,14Z,17Z)/18:1(11Z)); PI(20:4(8Z,11Z,14Z,17Z)/18:1(9Z)); PI(20:4(8Z,11Z,14Z,17Z)/20:0); PI(20:4(8Z,11Z,14Z,17Z)/20:1(11Z)); PI(22:2(13Z,16Z)/16:0); PI(22:2(13Z,16Z)/18:2(9Z,12Z)); PI(22:3(10Z,13Z,16Z)/16:0); PI(22:3(10Z,13Z,16Z)/16:2(9Z,12Z)); PI(22:3(10Z,13Z,16Z)/18:2(9Z,12Z)); PI(22:3(10Z,13Z,16Z)/18:3(6Z,9Z,12Z)); PI(22:3(10Z,13Z,16Z)/18:3(9Z,12Z,15Z)); PI(22:4(10Z,13Z,16Z,19Z)/16:0); PI(22:4(10Z,13Z,16Z,19Z)/18:0); PI(22:4(7Z,10Z,13Z,16Z)/16:0); PI(22:4(7Z,10Z,13Z,16Z)/18:0); PI(22:5(4Z,7Z,10Z,13Z,16Z)/16:0); PI(22:5(4Z,7Z,10Z,13Z,16Z)/18:0); PI(22:5(7Z,10Z,13Z,16Z,19Z)/16:0); PI(22:5(7Z,10Z,13Z,16Z,19Z)/18:0); PI(22:6(4Z,7Z,10Z,13Z,16Z,19Z)/18:0); PIP(16:0/22:4(10Z,13Z,16Z,19Z)); PIP(16:0/18:0); PIP(16:0/18:1(11Z)); PIP[3'](16:0/18:1(9Z)); PIP(16:0/18:2(9Z,12Z)); PIP(16:0/20:1(11Z)); PIP(16:0/20:2(11Z,14Z)); PIP(16:0/20:3(5Z,8Z,11Z)); PIP(16:0/20:3(8Z,11Z,14Z)); PIP(16:0/20:4(5Z,8Z,11Z,14Z)); PIP(16:0/20:4(8Z,11Z,14Z,17Z)); PIP(16:0/22:2(13Z,16Z)); PIP(16:0/22:4(7Z,10Z,13Z,16Z)); PIP(16:0/22:5(4Z,7Z,10Z,13Z,16Z)); PIP(16:0/22:5(7Z,10Z,13Z,16Z,19Z)); PIP(16:1(9Z)/16:1(9Z)); PIP(16:1(9Z)/18:0); PIP(16:1(9Z)/18:1(11Z)); PIP(16:1(9Z)/18:1(9Z)); PIP(16:2(9Z,12Z)/16:0); PIP(16:2(9Z,12Z)/18:0); PIP(16:2(9Z,12Z)/22:3(10Z,13Z,16Z)); PIP(18:0/16:0); PIP(18:0/16:1(9Z)); PIP(18:0/16:2(9Z,12Z)); PIP(18:0/18:1(11Z)); PIP(18:0/18:1(9Z)); PIP(18:0/18:2(9Z,12Z)); PIP(18:0/18:3(6Z,9Z,12Z)); PIP(18:0/18:3(9Z,12Z,15Z)); PIP(18:0/20:3(5Z,8Z,11Z)); PIP(18:0/20:3(8Z,11Z,14Z)); PIP(18:0/20:4(5Z,8Z,11Z,14Z)); PIP(18:0/20:4(8Z,11Z,14Z,17Z)); PIP(18:1(11Z)/16:0); PIP(18:1(11Z)/16:1(9Z)); PIP(18:1(11Z)/18:0); PIP(18:1(11Z)/18:1(11Z)); PIP(18:1(11Z)/18:1(9Z)); PIP(18:1(11Z)/18:2(9Z,12Z)); PIP(18:1(11Z)/18:3(6Z,9Z,12Z)); PIP(18:1(11Z)/20:3(5Z,8Z,11Z)); PIP(18:1(11Z)/20:3(8Z,11Z,14Z)); PIP(18:1(11Z)/20:4(5Z,8Z,11Z,14Z)); PIP(18:1(11Z)/20:4(8Z,11Z,14Z,17Z)); PIP(18:1(15Z)/20:1(11Z)); PIP(18:1(9Z)/16:0); PIP(18:1(9Z)/16:1(9Z)); PIP(18:1(9Z)/18:0); PIP(18:1(9Z)/18:1(11Z)); PIP(18:1(9Z)/18:1(9Z)); PIP(18:1(9Z)/18:2(9Z,12Z)); PIP(18:1(9Z)/20:1(11Z)); PIP(18:1(9Z)/20:3(5Z,8Z,11Z)); PIP(18:1(9Z)/20:3(8Z,11Z,14Z)); PIP(18:1(9Z)/20:4(5Z,8Z,11Z,14Z)); PIP(18:1(9Z)/20:4(8Z,11Z,14Z,17Z)); PIP(18:1(9Z)/18:3(6Z,9Z,12Z)); PIP(18:2(9Z,12Z)/16:0); PIP(18:2(9Z,12Z)/18:0); PIP(18:2(9Z,12Z)/18:1(11Z)); PIP(18:2(9Z,12Z)/18:1(9Z)); PIP(18:2(9Z,12Z)/18:2(9Z,12Z)); PIP(18:2(9Z,12Z)/20:0); PIP(18:2(9Z,12Z)/20:1(11Z)); PIP(18:2(9Z,12Z)/20:2(11Z,14Z)); PIP(18:2(9Z,12Z)/20:3(5Z,8Z,11Z)); PIP(18:2(9Z,12Z)/20:3(8Z,11Z,14Z)); PIP(18:3(6Z,9Z,12Z)/18:0); PIP(18:3(6Z,9Z,12Z)/18:1(11Z)); PIP(18:3(6Z,9Z,12Z)/18:1(9Z)); PIP(18:3(9Z,12Z,15Z)/18:0); PIP(20:0/18:2(9Z,12Z)); PIP(20:1(11Z)/16:0); PIP(20:1(11Z)/18:1(11Z)); PIP(20:1(11Z)/18:1(9Z)); PIP(20:1(11Z)/18:2(9Z,12Z)); PIP(20:2(11Z,14Z)/18:0); PIP(20:2(11Z,14Z)/16:0); PIP(20:2(11Z,14Z)/18:2(9Z,12Z)); PIP(20:3(5Z,8Z,11Z)/16:0); PIP(20:3(5Z,8Z,11Z)/18:0); PIP(20:3(5Z,8Z,11Z)/18:1(11Z)); PIP(20:3(5Z,8Z,11Z)/18:1(9Z)); PIP(20:3(5Z,8Z,11Z)/18:2(9Z,12Z)); PIP(20:3(8Z,11Z,14Z)/16:0); PIP(20:3(8Z,11Z,14Z)/18:0); PIP(20:3(8Z,11Z,14Z)/18:1(11Z)); PIP(20:3(8Z,11Z,14Z)/18:1(9Z)); PIP(20:3(8Z,11Z,14Z)/18:2(9Z,12Z)); PIP(20:4(5Z,8Z,11Z,14Z)/16:0); PIP(20:4(5Z,8Z,11Z,14Z)/18:0); PIP(20:4(5Z,8Z,11Z,14Z)/18:1(11Z)); PIP(20:4(5Z,8Z,11Z,14Z)/18:1(9Z)); PIP(20:4(8Z,11Z,14Z,17Z)/16:0); PIP(20:4(8Z,11Z,14Z,17Z)/18:0); PIP(20:4(8Z,11Z,14Z,17Z)/18:1(11Z)); PIP(20:4(8Z,11Z,14Z,17Z)/18:1(9Z)); PIP(22:2(13Z,16Z)/16:0); PIP(22:3(10Z,13Z,16Z)/16:2(9Z,12Z)); PIP(22:4(10Z,13Z,16Z,19Z)/16:0); PIP(22:4(7Z,10Z,13Z,16Z)/16:0); PIP(22:5(4Z,7Z,10Z,13Z,16Z)/16:0); PIP(22:5(7Z,10Z,13Z,16Z,19Z)/16:0); PIP2(16:0/16:0); PIP2(16:0/16:1(9Z)); PIP2(16:0/16:2(9Z,12Z)); PIP2(16:0/18:0); PIP2(16:0/18:1(11Z)); PIP2(16:0/18:1(9Z)); PIP2(16:0/18:2(9Z,12Z)); PIP2(16:0/20:1(11Z)); PIP2(16:0/20:2(11Z,14Z)); PIP2(16:0/20:3(5Z,8Z,11Z)); PIP2(16:0/20:3(8Z,11Z,14Z)); PIP2(16:0/20:4(5Z,8Z,11Z,14Z)); PIP2(16:0/20:4(8Z,11Z,14Z,17Z)); PIP2(16:0/22:2(13Z,16Z)); PIP2(16:0/22:3(10Z,13Z,16Z)); PIP2(16:0/22:4(10Z,13Z,16Z,19Z)); PIP2(16:0/22:4(7Z,10Z,13Z,16Z)); PIP2(16:0/22:5(4Z,7Z,10Z,13Z,16Z)); PIP2(16:0/22:5(7Z,10Z,13Z,16Z,19Z)); PIP2(16:1(9Z)/16:0); PIP2(16:1(9Z)/16:1(9Z)); PIP2(16:1(9Z)/18:0); PIP2(16:1(9Z)/18:1(11Z)); PIP2(16:1(9Z)/18:1(9Z)); PIP2(16:2(9Z,12Z)/16:0); PIP2(16:2(9Z,12Z)/18:0); PIP2(16:2(9Z,12Z)/22:3(10Z,13Z,16Z)); PIP2(18:0/16:0); PIP2(18:0/16:1(9Z)); PIP2(18:0/16:2(9Z,12Z)); PIP2(18:0/18:1(11Z)); PIP2(18:0/18:1(9Z)); PIP2(18:0/18:2(9Z,12Z)); PIP2(18:0/18:3(6Z,9Z,12Z)); PIP2(18:0/18:3(9Z,12Z,15Z)); PIP2(18:0/20:2(11Z,14Z)); PIP2(18:0/20:3(5Z,8Z,11Z)); PIP2(18:0/20:3(8Z,11Z,14Z)); PIP2(18:0/20:4(5Z,8Z,11Z,14Z)); PIP2(18:0/20:4(8Z,11Z,14Z,17Z)); PIP2(18:1(11Z)/16:0); PIP2(18:1(11Z)/16:1(9Z)); PIP2(18:1(11Z)/18:0); PIP2(18:1(11Z)/18:1(11Z)); PIP2(18:1(11Z)/18:1(9Z)); PIP2(18:1(11Z)/18:2(9Z,12Z)); PIP2(18:1(11Z)/18:3(6Z,9Z,12Z)); PIP2(18:1(11Z)/18:3(9Z,12Z,15Z)); PIP2(18:1(11Z)/20:1(11Z)); PIP2(18:1(11Z)/20:3(5Z,8Z,11Z)); PIP2(18:1(11Z)/20:3(8Z,11Z,14Z)); PIP2(18:1(11Z)/20:4(5Z,8Z,11Z,14Z)); PIP2(18:1(11Z)/20:4(8Z,11Z,14Z,17Z)); PIP2(18:1(9Z)/16:0); PIP2(18:1(9Z)/16:1(9Z)); PIP2(18:1(9Z)/18:0); PIP2(18:1(9Z)/18:1(11Z)); PIP2(18:1(9Z)/18:1(9Z)); PIP2(18:1(9Z)/18:2(9Z,12Z)); PIP2(18:1(9Z)/18:3(6Z,9Z,12Z)); PIP2(18:1(9Z)/18:3(9Z,12Z,15Z)); PIP2(18:1(9Z)/20:1(11Z)); PIP2(18:1(9Z)/20:3(5Z,8Z,11Z)); PIP2(18:1(9Z)/20:3(8Z,11Z,14Z)); PIP2(18:1(9Z)/20:4(5Z,8Z,11Z,14Z)); PIP2(18:1(9Z)/20:4(8Z,11Z,14Z,17Z)); PIP2(18:2(9Z,12Z)/16:0); PIP2(18:2(9Z,12Z)/18:0); PIP2(18:2(9Z,12Z)/18:1(11Z)); PIP2(18:2(9Z,12Z)/18:1(9Z)); PIP2(18:2(9Z,12Z)/18:2(9Z,12Z)); PIP2(18:2(9Z,12Z)/20:0); PIP2(18:2(9Z,12Z)/20:1(11Z)); PIP2(18:2(9Z,12Z)/20:2(11Z,14Z)); PIP2(18:2(9Z,12Z)/20:3(5Z,8Z,11Z)); PIP2(18:2(9Z,12Z)/20:3(8Z,11Z,14Z)); PIP2(18:3(6Z,9Z,12Z)/18:0); PIP2(18:3(6Z,9Z,12Z)/18:1(11Z)); PIP2(18:3(6Z,9Z,12Z)/18:1(9Z)); PIP2(18:3(9Z,12Z,15Z)/18:0); PIP2(18:3(9Z,12Z,15Z)/18:1(11Z)); PIP2(18:3(9Z,12Z,15Z)/18:1(9Z)); PIP2(20:0/18:2(9Z,12Z)); PIP2(20:1(11Z)/16:0); PIP2(20:1(11Z)/18:1(11Z)); PIP2(20:1(11Z)/18:1(9Z)); PIP2(20:1(11Z)/18:2(9Z,12Z)); PIP2(20:2(11Z,14Z)/16:0); PIP2(20:2(11Z,14Z)/18:0); PIP2(20:2(11Z,14Z)/18:2(9Z,12Z)); PIP2(20:3(5Z,8Z,11Z)/16:0); PIP2(20:3(5Z,8Z,11Z)/18:0); PIP2(20:3(5Z,8Z,11Z)/18:1(11Z)); PIP2(20:3(5Z,8Z,11Z)/18:1(9Z)); PIP2(20:3(5Z,8Z,11Z)/18:2(9Z,12Z)); PIP2(20:3(8Z,11Z,14Z)/16:0); PIP2(20:3(8Z,11Z,14Z)/18:0); PIP2(20:3(8Z,11Z,14Z)/18:1(11Z)); PIP2(20:3(8Z,11Z,14Z)/18:1(9Z)); PIP2(20:3(8Z,11Z,14Z)/18:2(9Z,12Z)); PIP2(20:4(5Z,8Z,11Z,14Z)/16:0); PIP2(20:4(5Z,8Z,11Z,14Z)/18:0); PIP2(20:4(5Z,8Z,11Z,14Z)/18:1(11Z)); PIP2(20:4(5Z,8Z,11Z,14Z)/18:1(9Z)); PIP2(20:4(8Z,11Z,14Z,17Z)/16:0); PIP2(20:4(8Z,11Z,14Z,17Z)/18:0); PIP2(20:4(8Z,11Z,14Z,17Z)/18:1(11Z)); PIP2(20:4(8Z,11Z,14Z,17Z)/18:1(9Z)); PIP2(22:2(13Z,16Z)/16:0); PIP2(22:3(10Z,13Z,16Z)/16:0); PIP2(22:3(10Z,13Z,16Z)/16:2(9Z,12Z)); PIP2(22:4(10Z,13Z,16Z,19Z)/16:0); PIP2(22:4(7Z,10Z,13Z,16Z)/16:0); PIP2(22:5(4Z,7Z,10Z,13Z,16Z)/16:0); PIP2(22:5(7Z,10Z,13Z,16Z,19Z)/16:0); PIP3(16:0/16:0); PIP3(16:0/16:1(9Z)); PIP3(16:0/18:1(11Z)); PIP3(16:0/18:1(9Z)); PIP3(18:0/16:1(9Z)); PIP3(18:0/18:1(11Z)); PIP3(18:0/18:1(9Z)); PIP3(18:1(11Z)/18:1(11Z)); PIP3(18:1(11Z)/18:1(9Z)); PIP3(18:1(11Z)/20:3(5Z,8Z,11Z)); PIP3(18:1(11Z)/20:3(8Z,11Z,14Z)); PIP3(18:1(9Z)/18:1(11Z)); PIP3(18:1(9Z)/18:1(9Z)); PIP3(18:1(9Z)/20:3(5Z,8Z,11Z)); PIP3(18:1(9Z)/20:3(8Z,11Z,14Z)); PIP3(18:2(9Z,12Z)/20:1(11Z)); Cer(d18:1/12:0); Cer(d18:1/18:1(9Z)); Cer(d18:1/16:0); Cer(d18:1/18:0); Cer(d18:1/20:0); Cer(d18:1/22:0); Cer(d18:1/24:1(15Z)); Cer(d18:1/26:0); Cer(d18:1/24:0); Cer(d18:1/25:0); Cer(t18:0/16:0); Cer(d18:1/23:0); Cer(d18:0/12:0); Cer(d18:0/14:0); Cer(d18:0/16:0); Cer(d18:0/18:0); Cer(d18:0/18:1(11Z)); Cer(d18:0/18:1(9Z)); Cer(d18:0/20:0); Cer(d18:0/22:0); Cer(d18:0/22:1(13Z)); Cer(d18:0/23:0); Cer(d18:0/24:0); Cer(d18:0/24:1(15Z)); Cer(d18:0/25:0); Cer(d18:0/26:0); Cer(d18:0/26:1(17Z)); Cer(d18:1/14:0); Cer(d18:1/18:1(11Z)); Cer(d18:1/22:1(13Z)); Sphingosine; Sphingosine 1-phosphate; Glucosylsphingosine; Galactosylsphingosine; Phytosphingosine; Phytosphingosine-1-P; Sphinganine; Sphinganine 1-phosphate; 3-Dehydrosphinganine; 3-O-Sulfogalactosylceramide (d18:1/24:0); Galabiosylceramide (d18:1/9Z-18:1); Galabiosylceramide (d18:1/16:0); Galabiosylceramide (d18:1/18:0); Galabiosylceramide (d18:1/20:0); Galabiosylceramide (d18:1/22:0); Galabiosylceramide (d18:1/24:1(15Z)); Galabiosylceramide (d18:1/26:1(17Z)); Galabiosylceramide (d18:1/26:0); Galabiosylceramide (d18:1/24:0); Galabiosylceramide (d18:1/25:0); LacCer(d18:1/12:0); LacCer(d18:1/24:1(15Z)); LacCer(d18:1/26:1(17Z)); LacCer(d18:1/26:0); LacCer(d18:1/25:0); Trihexosylceramide (d18:1/12:0); Trihexosylceramide (d18:1/9Z-18:1); Trihexosylceramide (d18:1/16:0); Trihexosylceramide (d18:1/18:0); Trihexosylceramide (d18:1/20:0); Trihexosylceramide (d18:1/22:0); Trihexosylceramide (d18:1/24:1(15Z)); Trihexosylceramide (d18:1/26:1(17Z)); Trihexosylceramide (d18:1/24:0); Trihexosylceramide (d18:1/25:0); Tetrahexosylceramide (d18:1/12:0); Tetrahexosylceramide (d18:1/9Z-18:1); Tetrahexosylceramide (d18:1/16:0); Tetrahexosylceramide (d18:1/18:0); Tetrahexosylceramide (d18:1/20:0); Tetrahexosylceramide (d18:1/22:0); Tetrahexosylceramide (d18:1/24:1(15Z)); Tetrahexosylceramide (d18:1/26:1(17Z)); Tetrahexosylceramide (d18:1/26:0); Tetrahexosylceramide (d18:1/24:0); Tetrahexosylceramide (d18:1/25:0); GlcCer(d18:1/12:0); GlcCer(d18:1/9Z-18:1); GlcCer(d18:1/16:0); GlcCer(d18:1/18:0); GlcCer(d18:1/20:0); GlcCer(d18:1/22:0); GlcCer(d18:1/24:1(15Z)); GlcCer(d18:1/26:1(17Z)); GlcCer(d18:1/26:0); GlcCer(d18:1/24:0); GlcCer(d18:1/25:0); LacCer(d18:1/16:0); Dihydroceramide; Galactosylceramide (d18:1/16:0); Galactosylceramide (d18:1/18:0); Galactosylceramide (d18:1/20:0); Galactosylceramide (d18:1/22:0); Galactosylceramide (d18:1/24:1(15Z)); Galactosylceramide (d18:1/26:1(17Z)); Galactosylceramide (d18:1/18:1(9Z)); LacCer(d18:1/18:0); Lactosyceramide (d18:1/18:1(9Z)); LacCer(d18:1/22:0); LacCer(d18:1/24:0); Inositol-P-ceramide

Protein: GPI ethanolamine phosphate transferase 3 (gene PIGO, UniProt Q8TEQ8, HMDBP07329, locus 9p13.3); also called PIG-O, Phosphatidylinositol-glycan biosynthesis class O protein (part 1 of 2)